Pathway: Metabolic pathways - Delphinus delphis (saddleback dolphin) (part 10 of 13)
KEGG pathway ddp01100
Organism: Delphinus delphis (saddleback dolphin) (Eukaryotes > Animals > Mammals > Artiodactyla)
Projected from a reference pathway through KEGG orthologs, so not all of it need apply to this organism.

## Further reactions
Biotin <=> Biotinyl-5'-AMP. ATP + Biotin <=> Diphosphate + Biotinyl-5'-AMP (R01074, EC 6.3.4.10, 6.3.4.11, 6.3.4.15, 6.3.4.9). Catalysed by biotin---protein ligase: HLCS (132424558).
Biotinyl-5'-AMP <=> Holo-[carboxylase]. Biotinyl-5'-AMP + Apo-[carboxylase] <=> AMP + Holo-[carboxylase] (R05145, EC 6.3.4.10, 6.3.4.11, 6.3.4.15, 6.3.4.9). Catalysed by biotin---protein ligase: HLCS.
HCO3- <=> CO2. HCO3- + H+ <=> CO2 + H2O (R10092, EC 4.2.1.1). Catalysed by carbonic anhydrase: CA8 (132413023), CA7 (132415774), CA5A (132416228), CA5B (132418263), CA12 (132420930), CA9 (132426603), CA14 (132436336), 132436430, CA6 (132436838), CA13 (132440223), CA1 (132440224), CA3 (132440225); carbonic anhydrase 2: CA2 (132413097); carbonic anhydrase 4: CA4 (132415175).
Starch <=> alpha-D-Glucose. Starch + H2O <=> D-Glucose + Starch (R01790, EC 3.2.1.3). Catalysed by maltase-glucoamylase: MGAM.
Starch <=> Dextrin. Starch <=> Dextrin + Maltose (R02112, EC 3.2.1.1). Catalysed by alpha-amylase: 132421630.
Maltodextrin <=> Maltose. Maltodextrin + H2O <=> Maltose (R11262, EC 3.2.1.1). Catalysed by alpha-amylase: 132421630.
Maltose <=> D-Glucose. Maltose + H2O <=> 2 D-Glucose (R00028, EC 3.2.1.20). Catalysed by maltase-glucoamylase: MGAM; lysosomal alpha-glucosidase: GAA; neutral alpha-glucosidase C: GANC.
S-Adenosyl-L-homocysteine <=> S-Adenosyl-L-methionine. S-Adenosyl-L-methionine + Glycine <=> S-Adenosyl-L-homocysteine + Sarcosine (R00367, EC 2.1.1.20). Catalysed by glycine N-methyltransferase: GNMT (132431998).
6-Pyruvoyltetrahydropterin <=> 6-Lactoyl-5,6,7,8-tetrahydropterin. 6-Lactoyl-5,6,7,8-tetrahydropterin + NADP+ <=> 6-Pyruvoyltetrahydropterin + NADPH + H+ (R04285, EC 1.1.1.184, 1.1.1.21). Catalysed by aldehyde reductase: 132430539, 132431216; carbonyl reductase 1: 132424563.
6-Lactoyl-5,6,7,8-tetrahydropterin <=> Tetrahydrobiopterin. Tetrahydrobiopterin + NADP+ <=> 6-Lactoyl-5,6,7,8-tetrahydropterin + NADPH + H+ (R01813, EC 1.1.1.153). Catalysed by sepiapterin reductase: SPR.
Tetrahydrobiopterin <=> Dihydrobiopterin. Dihydrobiopterin + NADH + H+ <=> Tetrahydrobiopterin + NAD+ (R01793, EC 1.5.1.34). Catalysed by dihydropteridine reductase: QDPR (132426061).
7,8-Dihydrobiopterin <=> Sepiapterin. 7,8-Dihydrobiopterin + NADP+ <=> Sepiapterin + NADPH + H+ (R02975, EC 1.1.1.153, 1.1.1.184). Catalysed by sepiapterin reductase: SPR; carbonyl reductase 1: 132424563.
Tetrahydrobiopterin <=> Dihydrobiopterin. Dihydrobiopterin + NADPH + H+ <=> Tetrahydrobiopterin + NADP+ (R01794, EC 1.5.1.34). Catalysed by dihydropteridine reductase: QDPR.
Tetrahydrobiopterin <=> 4a-Hydroxytetrahydrobiopterin. L-Phenylalanine + Tetrahydrobiopterin + Oxygen <=> L-Tyrosine + 4a-Hydroxytetrahydrobiopterin (R07211, EC 1.14.16.1). Catalysed by phenylalanine-4-hydroxylase: PAH.
4a-Hydroxytetrahydrobiopterin <=> Dihydrobiopterin. 4a-Hydroxytetrahydrobiopterin <=> Dihydrobiopterin + H2O (R04734, EC 4.2.1.96). Catalysed by 4a-hydroxytetrahydrobiopterin dehydratase: PCBD2 (132423271), PCBD1 (132439206).
Tetrahydrobiopterin <=> 4a-Hydroxytetrahydrobiopterin. L-Tyrosine + Tetrahydrobiopterin + Oxygen <=> 3,4-Dihydroxy-L-phenylalanine + 4a-Hydroxytetrahydrobiopterin (R07212, EC 1.14.16.2). Catalysed by tyrosine 3-monooxygenase: TH.
Tetrahydrobiopterin <=> 4a-Hydroxytetrahydrobiopterin. L-Tryptophan + Tetrahydrobiopterin + Oxygen <=> 5-Hydroxy-L-tryptophan + 4a-Hydroxytetrahydrobiopterin (R07213, EC 1.14.16.4). Catalysed by tryptophan 5-monooxygenase: TPH1, TPH2.
Tetrahydrobiopterin <=> 6-(1'-Hydroxy-2'-oxopropyl)-tetrahydropterin. Tetrahydrobiopterin + NADP+ <=> 6-(1'-Hydroxy-2'-oxopropyl)-tetrahydropterin + NADPH + H+ (R11764, EC 1.1.1.21). Catalysed by aldehyde reductase: 132430539, 132431216.
6-(1'-Hydroxy-2'-oxopropyl)-tetrahydropterin <=> 6-Pyruvoyltetrahydropterin. 6-(1'-Hydroxy-2'-oxopropyl)-tetrahydropterin + NADP+ <=> 6-Pyruvoyltetrahydropterin + NADPH + H+ (R11763, EC 1.1.1.153, 1.1.1.213). Catalysed by sepiapterin reductase: SPR; aldo-keto reductase family 1 member C3: 132421005, 132421006.
Tetrahydrobiopterin <=> 7,8-Dihydrobiopterin. Tetrahydrobiopterin + NADP+ <=> 7,8-Dihydrobiopterin + NADPH + H+ (R11765, EC 1.5.1.3). Catalysed by dihydrofolate reductase: DHFR, 132430611, 132438880.
N-Acetylneuraminate <=> N-Acetyl-D-mannosamine. N-Acetylneuraminate <=> N-Acetyl-D-mannosamine + Pyruvate (R01811, EC 4.1.3.3). Catalysed by N-acetylneuraminate lyase: NPL (132440120).
Tyramine <=> 4-Hydroxyphenylacetaldehyde. Tyramine + H2O + Oxygen <=> 4-Hydroxyphenylacetaldehyde + Ammonia + Hydrogen peroxide (R02382, EC 1.4.3.21, 1.4.3.4). Catalysed by monoamine oxidase: MAOA, MAOB; primary-amine oxidase: 132414664, AOC2.
Very-long-chain acyl-CoA <=> Very-long-chain trans-2,3-dehydroacyl-CoA. Very-long-chain acyl-CoA + NADP+ <=> Very-long-chain trans-2,3-dehydroacyl-CoA + NADPH + H+ (R10828, EC 1.3.1.93). Catalysed by very-long-chain enoyl-CoA reductase: TECR (132421798).
1,3-Diaminopropane <=> 3-Aminopropanal. 1,3-Diaminopropane + Oxygen + H2O <=> 3-Aminopropanal + Ammonia + Hydrogen peroxide (R03139, EC 1.4.3.21). Catalysed by primary-amine oxidase: 132414664, AOC2.
Sphinganine <=> Sphinganine 1-phosphate. ATP + Sphinganine <=> ADP + Sphinganine 1-phosphate (R02976, EC 2.7.1.91). Catalysed by sphingosine kinase: SPHK1, SPHK2.
Sphinganine 1-phosphate <=> Ethanolamine phosphate. Sphinganine 1-phosphate <=> Ethanolamine phosphate + Hexadecanal (R02464, EC 4.1.2.27). Catalysed by sphinganine-1-phosphate aldolase: SGPL1.
Ethanolamine phosphate <=> Acetaldehyde. Ethanolamine phosphate + H2O <=> Acetaldehyde + Ammonia + Orthophosphate (R00748, EC 4.2.3.2). Catalysed by ethanolamine-phosphate phospho-lyase: ETNPPL (132426102).
Sphinganine <=> Dihydroceramide. Dihydroceramide + H2O <=> Fatty acid + Sphinganine (R06518, EC 3.5.1.23). Catalysed by dihydroceramidase: ACER3 (132429657); acid ceramidase: ASAH1; neutral ceramidase: 132439838.
Sphinganine <=> Sphinganine 1-phosphate. Sphinganine 1-phosphate + H2O <=> Sphinganine + Orthophosphate (R06520, EC 3.1.3.4). Catalysed by phospholipid phosphatase: PLPP2, PLPP1, PLPP3; sphingosine-1-phosphate phosphatase 1: SGPP1 (132420212); sphingosine-1-phosphate phosphotase 2: SGPP2 (132427981).
Phytosphingosine <=> Phytoceramide. Phytoceramide + H2O <=> Fatty acid + Phytosphingosine (R06528, EC 3.5.1.23). Catalysed by acid ceramidase: ASAH1; neutral ceramidase: 132439838.
N-Acylsphingosine <=> Ceramide 1-phosphate. ATP + N-Acylsphingosine <=> ADP + Ceramide 1-phosphate (R01495, EC 2.7.1.138). Catalysed by ceramide kinase: CERK (132434356).
N-Acylsphingosine <=> Sphingosine. Acyl-CoA + Sphingosine <=> CoA + N-Acylsphingosine (R01496, EC 2.3.1.291, 2.3.1.297, 2.3.1.298, 2.3.1.299). Catalysed by sphingoid base N-stearoyltransferase: CERS1; sphingoid base N-palmitoyltransferase: CERS6, CERS5; very-long-chain ceramide synthase: CERS4, CERS2; very-long-chain ceramide synthase / ultra-long-chain ceramide synthase: CERS3.
Sphingosine <=> Psychosine. UDP-alpha-D-galactose + Sphingosine <=> UDP + Psychosine (R01928, EC 2.4.1.47). Catalysed by ceramide galactosyltransferase: UGT8.
Sphingosine <=> Sphingosine 1-phosphate. Sphingosine 1-phosphate + H2O <=> Sphingosine + Orthophosphate (R06521, EC 3.1.3.4). Catalysed by phospholipid phosphatase: PLPP2, PLPP1, PLPP3; sphingosine-1-phosphate phosphatase 1: SGPP1; sphingosine-1-phosphate phosphotase 2: SGPP2.
Sphingosine <=> Psychosine. Psychosine + H2O <=> D-Galactose + Sphingosine (R13179, EC 3.2.1.46). Catalysed by galactosylceramidase: GALC (132420068).
N-Acylsphingosine <=> Glucosylceramide. Glucosylceramide + H2O <=> D-Glucose + N-Acylsphingosine (R01498, EC 3.2.1.45). Catalysed by glucosylceramidase: GBA1 (132437728); non-lysosomal glucosylceramidase: GBA2 (132427256).
N-Acylsphingosine <=> Sphingomyelin. Sphingomyelin + H2O <=> N-Acylsphingosine + Choline phosphate (R02541, EC 3.1.4.12). Catalysed by sphingomyelin phosphodiesterase: SMPD1 (132429732); sphingomyelin phosphodiesterase 2: SMPD2 (132437001); sphingomyelin phosphodiesterase 3: SMPD3 (132416326); sphingomyelin phosphodiesterase 4: SMPD4 (132436078); ectonucleotide pyrophosphatase/phosphodiesterase family member 7: ENPP7 (132414923).
N-Acylsphingosine <=> Galactosylceramide. Galactosylceramide + H2O <=> D-Galactose + N-Acylsphingosine (R03617, EC 3.2.1.46). Catalysed by galactosylceramidase: GALC.
Galactosylceramide <=> GM4. Galactosylceramide + N-Acetylneuraminate <=> GM4 + H2O (R04018, EC 3.2.1.18). Catalysed by sialidase-1: NEU1 (132432612); sialidase-2/3/4: NEU2 (132427941), NEU4 (132428751), NEU3 (132429677).
Galactosylceramide <=> Sulfatide. Sulfatide + H2O <=> Galactosylceramide + Sulfate (R04856, EC 3.1.6.8). Catalysed by arylsulfatase A: ARSA (132434188).
N-Acylsphingosine <=> Ceramide 1-phosphate. Ceramide 1-phosphate + H2O <=> N-Acylsphingosine + Orthophosphate (R06522, EC 3.1.3.4). Catalysed by phospholipid phosphatase: PLPP2, PLPP1, PLPP3; sphingosine-1-phosphate phosphatase 1: SGPP1; sphingosine-1-phosphate phosphotase 2: SGPP2.
N-Acylsphingosine <=> Sphingomyelin. N-Acylsphingosine + Phosphatidylcholine <=> Sphingomyelin + 1,2-Diacyl-sn-glycerol (R08969, EC 2.7.8.27). Catalysed by sphingomyelin synthase / ceramide phosphoethanolamine synthase / phosphatidylethanolamine phospholipase C: SGMS2 (132426098), SGMS1 (132439837).
S-(Hydroxymethyl)glutathione <=> S-Formylglutathione. S-(Hydroxymethyl)glutathione + NAD+ <=> S-Formylglutathione + NADH + H+ (R06983, EC 1.1.1.284). Catalysed by S-(hydroxymethyl)glutathione dehydrogenase / alcohol dehydrogenase: 132425754.
S-Formylglutathione <=> Formate. S-Formylglutathione + H2O <=> Formate + Glutathione (R00527, EC 3.1.2.12). Catalysed by S-formylglutathione hydrolase: ESD (132413955).
(GlcNAc)2 (Man)5 (Asn)1 <=> (GlcNAc)3 (Man)5 (Asn)1. UDP-N-acetyl-D-glucosamine + G00012 <=> UDP + G00013 (R05983, EC 2.4.1.101). Catalysed by alpha-1,3-mannosyl-glycoprotein beta-1,2-N-acetylglucosaminyltransferase: MGAT1 (132422963).
(GalNAc)2 (GlcA)1 (S)2 <=> DWA-2. G12336 + H2O <=> DWA-2 + N-Acetylgalactosamine 4-sulfate (R07825, EC 3.2.1.35). Catalysed by hyaluronoglucosaminidase: HYAL4, SPAM1, HYAL2, HYAL1.
Molybdoenzyme molybdenum cofactor <=> Thio-molybdenum cofactor. Molybdoenzyme molybdenum cofactor + L-Cysteine + Reduced acceptor + H+ <=> Thio-molybdenum cofactor + L-Alanine + H2O + Acceptor (R11583, EC 2.8.1.9). Catalysed by molybdenum cofactor sulfurtransferase: MOCOS (132436243).
Dopamine <=> 3,4-Dihydroxyphenylacetaldehyde. Dopamine + H2O + Oxygen <=> 3,4-Dihydroxyphenylacetaldehyde + Ammonia + Hydrogen peroxide (R04300, EC 1.4.3.21, 1.4.3.4). Catalysed by monoamine oxidase: MAOA, MAOB; primary-amine oxidase: 132414664, AOC2.
Dopamine <=> 3-Methoxytyramine. S-Adenosyl-L-methionine + Dopamine <=> S-Adenosyl-L-homocysteine + 3-Methoxytyramine (R04301, EC 2.1.1.6). Catalysed by catechol O-methyltransferase: TOMT (132429710), COMT (132436102).
3-Methoxytyramine <=> 3-Methoxy-4-hydroxyphenylacetaldehyde. 3-Methoxytyramine + H2O + Oxygen <=> 3-Methoxy-4-hydroxyphenylacetaldehyde + Hydrogen peroxide + Ammonia (R04890, EC 1.4.3.4). Catalysed by monoamine oxidase: MAOA, MAOB.
3-Methoxy-4-hydroxyphenylacetaldehyde <=> Homovanillate. 3-Methoxy-4-hydroxyphenylacetaldehyde + NAD+ + H2O <=> Homovanillate + NADH + H+ (R04888, EC 1.2.1.5). Catalysed by aldehyde dehydrogenase (NAD(P)+): ALDH3A1, 132429299, ALDH3B1.
Homovanillate <=> 3,4-Dihydroxyphenylacetate. S-Adenosyl-L-methionine + 3,4-Dihydroxyphenylacetate <=> S-Adenosyl-L-homocysteine + Homovanillate (R03304, EC 2.1.1.6). Catalysed by catechol O-methyltransferase: TOMT, COMT.
3-Methoxy-4-hydroxyphenylacetaldehyde <=> Homovanillate. 3-Methoxy-4-hydroxyphenylacetaldehyde + NADP+ + H2O <=> Homovanillate + NADPH + H+ (R04889, EC 1.2.1.5). Catalysed by aldehyde dehydrogenase (NAD(P)+): ALDH3A1, 132429299, ALDH3B1.
gamma-L-Glutamyl-L-cysteine <=> 5-Oxoproline + L-Cysteine (R02743, EC 4.3.2.9). Catalysed by gamma-glutamylcyclotransferase: GGCT (132431109).
5-Oxoproline <=> L-Glutamate. ATP + 5-Oxoproline + 2 H2O <=> ADP + Orthophosphate + L-Glutamate (R00251, EC 3.5.2.9). Catalysed by 5-oxoprolinase (ATP-hydrolysing): OPLAH (132413317).
Propanoate <=> Propanoyl-CoA. ATP + Propanoate + CoA <=> AMP + Diphosphate + Propanoyl-CoA (R00925, EC 6.2.1.1, 6.2.1.17). Catalysed by acetyl-CoA synthetase: ACSS2, ACSS1; propionyl-CoA synthetase: ACSS3 (132433920).
D-Tagatose 6-phosphate <=> D-Tagatose 1,6-bisphosphate. D-Tagatose 6-phosphate + ATP <=> D-Tagatose 1,6-bisphosphate + ADP (R03236, EC 2.7.1.11). Catalysed by 6-phosphofructokinase 1: PFKP, PFKL, PFKM.
D-Tagatose 6-phosphate <=> D-Tagatose 1,6-bisphosphate. CTP + D-Tagatose 6-phosphate <=> CDP + D-Tagatose 1,6-bisphosphate (R03237, EC 2.7.1.11). Catalysed by 6-phosphofructokinase 1: PFKP, PFKL, PFKM.
D-Tagatose 6-phosphate <=> D-Tagatose 1,6-bisphosphate. UTP + D-Tagatose 6-phosphate <=> UDP + D-Tagatose 1,6-bisphosphate (R03238, EC 2.7.1.11). Catalysed by 6-phosphofructokinase 1: PFKP, PFKL, PFKM.
D-Tagatose 6-phosphate <=> D-Tagatose 1,6-bisphosphate. ITP + D-Tagatose 6-phosphate <=> IDP + D-Tagatose 1,6-bisphosphate (R03239, EC 2.7.1.11). Catalysed by 6-phosphofructokinase 1: PFKP, PFKL, PFKM.
D-myo-Inositol 1,4,5-trisphosphate <=> 1D-myo-Inositol 1,4-bisphosphate. D-myo-Inositol 1,4,5-trisphosphate + H2O <=> 1D-myo-Inositol 1,4-bisphosphate + Orthophosphate (R03394, EC 3.1.3.56). Catalysed by inositol polyphosphate 5-phosphatase INPP5A: INPP5A; inositol polyphosphate 5-phosphatase INPP5J/K: INPP5K, INPP5J.
1D-myo-Inositol 1,4-bisphosphate <=> myo-Inositol 4-phosphate. 1D-myo-Inositol 1,4-bisphosphate + H2O <=> myo-Inositol 4-phosphate + Orthophosphate (R03393, EC 3.1.3.57). Catalysed by inositol polyphosphate 1-phosphatase: INPP1.
myo-Inositol 4-phosphate <=> myo-Inositol. myo-Inositol 4-phosphate + H2O <=> myo-Inositol + Orthophosphate (R01186, EC 3.1.3.25). Catalysed by myo-inositol-1(or 4)-monophosphatase: IMPA1, IMPA2.
D-myo-Inositol 1,4,5-trisphosphate <=> 1D-myo-Inositol 1,3,4,5-tetrakisphosphate. 1D-myo-Inositol 1,3,4,5-tetrakisphosphate + H2O <=> D-myo-Inositol 1,4,5-trisphosphate + Orthophosphate (R03434, EC 3.1.3.62). Catalysed by multiple inositol-polyphosphate phosphatase / 2,3-bisphosphoglycerate 3-phosphatase: MINPP1.
1D-myo-Inositol 1,3,4,5-tetrakisphosphate <=> 1D-myo-Inositol 1,3,4-trisphosphate. ATP + 1D-myo-Inositol 1,3,4-trisphosphate <=> ADP + 1D-myo-Inositol 1,3,4,5-tetrakisphosphate (R03428, EC 2.7.1.159). Catalysed by inositol-1,3,4-trisphosphate 5/6-kinase / inositol-tetrakisphosphate 1-kinase: ITPK1.
D-myo-Inositol 1,4,5-trisphosphate <=> 1D-myo-Inositol 1,4,5,6-tetrakisphosphate. ATP + D-myo-Inositol 1,4,5-trisphosphate <=> ADP + 1D-myo-Inositol 1,4,5,6-tetrakisphosphate (R05800, EC 2.7.1.151). Catalysed by inositol-polyphosphate multikinase: IPMK.
1D-myo-Inositol 1,4,5,6-tetrakisphosphate <=> 1D-myo-Inositol 1,3,4,5,6-pentakisphosphate. ATP + 1D-myo-Inositol 1,4,5,6-tetrakisphosphate <=> ADP + 1D-myo-Inositol 1,3,4,5,6-pentakisphosphate (R05801, EC 2.7.1.151). Catalysed by inositol-polyphosphate multikinase: IPMK.
Putrescine <=> 4-Aminobutyraldehyde. Putrescine + Oxygen + H2O <=> 4-Aminobutyraldehyde + Ammonia + Hydrogen peroxide (R01151, EC 1.4.3.22). Catalysed by diamine oxidase: AOC1.
4-Aminobutyraldehyde <=> 4-Aminobutanoate. 4-Aminobutyraldehyde + NADP+ + H2O <=> 4-Aminobutanoate + NADPH + H+ (R01986, EC 1.2.1.3). Catalysed by aldehyde dehydrogenase (NAD+): ALDH3A2, ALDH1B1, ALDH2; aldehyde dehydrogenase family 9 member A1: ALDH9A1; aldehyde dehydrogenase family 7 member A1: ALDH7A1.
4-Aminobutyraldehyde <=> 4-Aminobutanoate. 4-Aminobutyraldehyde + NAD+ + H2O <=> 4-Aminobutanoate + NADH + H+ (R02549, EC 1.2.1.3). Catalysed by aldehyde dehydrogenase (NAD+): ALDH3A2, ALDH1B1, ALDH2; aldehyde dehydrogenase family 9 member A1: ALDH9A1; aldehyde dehydrogenase family 7 member A1: ALDH7A1.
N-Methylputrescine <=> 1-Methylpyrrolinium. N-Methylputrescine + Oxygen + H+ <=> 1-Methylpyrrolinium + Hydrogen peroxide + Ammonia (R04027, EC 1.4.3.21). Catalysed by primary-amine oxidase: 132414664, AOC2.
Putrescine <=> N-Acetylputrescine. Acetyl-CoA + Putrescine <=> CoA + N-Acetylputrescine (R01154, EC 2.3.1.57). Catalysed by diamine N-acetyltransferase: SAT2 (132415142), SAT1 (132419007).
Spermidine <=> Spermine. S-Adenosylmethioninamine + Spermidine <=> 5'-Methylthioadenosine + Spermine (R02869, EC 2.5.1.22). Catalysed by spermine synthase: 132417833, SMS (132418731), 132419224.
5-Hydroxy-L-tryptophan <=> 5-Hydroxy-N-formylkynurenine. 5-Hydroxy-L-tryptophan + Oxygen <=> 5-Hydroxy-N-formylkynurenine (R02702, EC 1.13.11.52). Catalysed by indoleamine 2,3-dioxygenase: IDO1, IDO2.
5-Hydroxy-N-formylkynurenine <=> 5-Hydroxykynurenine. 5-Hydroxy-N-formylkynurenine + H2O <=> 5-Hydroxykynurenine + Formate (R04911, EC 3.5.1.9). Catalysed by arylformamidase: AFMID.
L-Noradrenaline <=> 3,4-Dihydroxymandelaldehyde. L-Noradrenaline + H2O + Oxygen <=> 3,4-Dihydroxymandelaldehyde + Ammonia + Hydrogen peroxide (R02532, EC 1.4.3.4). Catalysed by monoamine oxidase: MAOA, MAOB.
3,4-Dihydroxymandelaldehyde <=> L-Adrenaline. L-Adrenaline + H2O + Oxygen <=> 3,4-Dihydroxymandelaldehyde + Methylamine + Hydrogen peroxide (R02919, EC 1.4.3.4). Catalysed by monoamine oxidase: MAOA, MAOB.
L-Adrenaline <=> L-Metanephrine. S-Adenosyl-L-methionine + L-Adrenaline <=> S-Adenosyl-L-homocysteine + L-Metanephrine (R02920, EC 2.1.1.6). Catalysed by catechol O-methyltransferase: TOMT, COMT.
L-Metanephrine <=> 3-Methoxy-4-hydroxyphenylglycolaldehyde. L-Metanephrine + H2O + Oxygen <=> 3-Methoxy-4-hydroxyphenylglycolaldehyde + Hydrogen peroxide + Methylamine (R04894, EC 1.4.3.4). Catalysed by monoamine oxidase: MAOA, MAOB.
3-Methoxy-4-hydroxyphenylglycolaldehyde <=> 3-Methoxy-4-hydroxymandelate. 3-Methoxy-4-hydroxyphenylglycolaldehyde + NAD+ + H2O <=> 3-Methoxy-4-hydroxymandelate + NADH + H+ (R04891, EC 1.2.1.5). Catalysed by aldehyde dehydrogenase (NAD(P)+): ALDH3A1, 132429299, ALDH3B1.
3-Methoxy-4-hydroxyphenylglycolaldehyde <=> 3-Methoxy-4-hydroxymandelate. 3-Methoxy-4-hydroxyphenylglycolaldehyde + NADP+ + H2O <=> 3-Methoxy-4-hydroxymandelate + NADPH + H+ (R04892, EC 1.2.1.5). Catalysed by aldehyde dehydrogenase (NAD(P)+): ALDH3A1, 132429299, ALDH3B1.
3,4-Dihydroxymandelaldehyde <=> 3,4-Dihydroxyphenylethyleneglycol. 3,4-Dihydroxyphenylethyleneglycol + NAD+ <=> 3,4-Dihydroxymandelaldehyde + NADH + H+ (R04880, EC 1.1.1.1). Catalysed by S-(hydroxymethyl)glutathione dehydrogenase / alcohol dehydrogenase: 132425754; alcohol dehydrogenase 1/7: 132425753; alcohol dehydrogenase 4: 132425677.
3,4-Dihydroxyphenylethyleneglycol <=> 3-Methoxy-4-hydroxyphenylethyleneglycol. S-Adenosyl-L-methionine + 3,4-Dihydroxyphenylethyleneglycol <=> S-Adenosyl-L-homocysteine + 3-Methoxy-4-hydroxyphenylethyleneglycol (R04881, EC 2.1.1.6). Catalysed by catechol O-methyltransferase: TOMT, COMT.
3,4-Dihydroxymandelaldehyde <=> 3,4-Dihydroxymandelate. 3,4-Dihydroxymandelaldehyde + NAD+ + H2O <=> 3,4-Dihydroxymandelate + NADH + H+ (R04882, EC 1.2.1.5). Catalysed by aldehyde dehydrogenase (NAD(P)+): ALDH3A1, 132429299, ALDH3B1.
3,4-Dihydroxymandelate <=> 3-Methoxy-4-hydroxymandelate. S-Adenosyl-L-methionine + 3,4-Dihydroxymandelate <=> S-Adenosyl-L-homocysteine + 3-Methoxy-4-hydroxymandelate (R04887, EC 2.1.1.6). Catalysed by catechol O-methyltransferase: TOMT, COMT.
3,4-Dihydroxymandelaldehyde <=> 3,4-Dihydroxymandelate. 3,4-Dihydroxymandelaldehyde + NADP+ + H2O <=> 3,4-Dihydroxymandelate + NADPH + H+ (R04883, EC 1.2.1.5). Catalysed by aldehyde dehydrogenase (NAD(P)+): ALDH3A1, 132429299, ALDH3B1.
L-Noradrenaline <=> L-Normetanephrine. S-Adenosyl-L-methionine + L-Noradrenaline <=> S-Adenosyl-L-homocysteine + L-Normetanephrine (R02534, EC 2.1.1.6). Catalysed by catechol O-methyltransferase: TOMT, COMT.
L-Normetanephrine <=> 3-Methoxy-4-hydroxyphenylglycolaldehyde. L-Normetanephrine + H2O + Oxygen <=> 3-Methoxy-4-hydroxyphenylglycolaldehyde + Ammonia + Hydrogen peroxide (R04893, EC 1.4.3.4). Catalysed by monoamine oxidase: MAOA, MAOB.
L-Glutamate 5-semialdehyde <=> L-Glutamate. L-Glutamate 5-semialdehyde + NAD+ + H2O <=> L-Glutamate + NADH + H+ (R00245, EC 1.2.1.88). Catalysed by 1-pyrroline-5-carboxylate dehydrogenase: ALDH4A1.
3'-Phosphoadenylyl sulfate <=> Adenylyl sulfate. 3'-Phosphoadenylyl sulfate + H2O <=> Adenylyl sulfate + Orthophosphate (R00508, EC 3.1.3.7). Catalysed by 3'(2'), 5'-bisphosphate nucleotidase: BPNT1 (132415085); Golgi-resident PAP phosphatase: BPNT2 (132440447).
D-Galactose <=> Galactitol. D-Galactose + NADH + H+ <=> Galactitol + NAD+ (R01093, EC 1.1.1.21). Catalysed by aldehyde reductase: 132430539, 132431216.
D-Galactose <=> Galactitol. D-Galactose + NADPH + H+ <=> Galactitol + NADP+ (R01095, EC 1.1.1.21). Catalysed by aldehyde reductase: 132430539, 132431216.
UDP-alpha-D-galactose <=> Lactose. UDP-alpha-D-galactose + D-Glucose <=> UDP + Lactose (R00503, EC 2.4.1.22). Catalysed by alpha-lactalbumin: LALBA (132434287); beta-1,4-galactosyltransferase 1: B4GALT1; beta-1,4-galactosyltransferase 2: B4GALT2.
Lactose <=> alpha-D-Glucose + D-Galactose. Lactose + H2O <=> alpha-D-Glucose + D-Galactose (R01678, EC 3.2.1.108, 3.2.1.23). Catalysed by lactase-phlorizin hydrolase: LCT (132428665); beta-galactosidase: GLB1.
Raffinose <=> Sucrose. Raffinose + H2O <=> D-Galactose + Sucrose (R01103, EC 3.2.1.22). Catalysed by alpha-galactosidase: GLA (132418572).
Melibiose <=> D-Glucose. Melibiose + H2O <=> D-Galactose + D-Glucose (R01101, EC 3.2.1.22). Catalysed by alpha-galactosidase: GLA.
D-Gal alpha 1->6D-Gal alpha 1->6D-Glucose <=> D-Galactose. D-Gal alpha 1->6D-Gal alpha 1->6D-Glucose + H2O <=> D-Galactose + Melibiose (R05549, EC 3.2.1.22). Catalysed by alpha-galactosidase: GLA.
Raffinose <=> Stachyose. Stachyose + H2O <=> Raffinose + D-Galactose (R03634, EC 3.2.1.22). Catalysed by alpha-galactosidase: GLA.
1-Alkyl-2-acylglycerol <=> 1-Alkyl-2-acylglycerophosphoethanolamine. CDP-ethanolamine + 1-Alkyl-2-acylglycerol <=> CMP + 1-Alkyl-2-acylglycerophosphoethanolamine (R06364, EC 2.7.8.1). Catalysed by ethanolaminephosphotransferase: 132426304, SELENOI; choline/ethanolamine phosphotransferase: CEPT1.
sn-Glycerol 3-phosphate <=> Glycerone phosphate. sn-Glycerol 3-phosphate + NAD+ <=> Glycerone phosphate + NADH + H+ (R00842, EC 1.1.1.8). Catalysed by glycerol-3-phosphate dehydrogenase (NAD+): GPD1L (132432130), GPD1 (132433671), 132437292.
sn-Glycerol 3-phosphate <=> Glycerol. ATP + Glycerol <=> ADP + sn-Glycerol 3-phosphate (R00847, EC 2.7.1.30). Catalysed by glycerol kinase: GK2 (132425382), 132427980.
sn-Glycerol 3-phosphate <=> Glycerone phosphate. sn-Glycerol 3-phosphate + FAD <=> Glycerone phosphate + FADH2 (R00848, EC 1.1.5.3). Catalysed by glycerol-3-phosphate dehydrogenase: GPD2 (132428626).
Acylglycerone phosphate <=> O-Alkylglycerone phosphate. Acylglycerone phosphate + Long-chain alcohol <=> O-Alkylglycerone phosphate + Long-chain acid anion (R04311, EC 2.5.1.26). Catalysed by alkyldihydroxyacetonephosphate synthase: AGPS (132428535).
1-Alkyl-2-acetyl-sn-glycerol <=> 2-Acetyl-1-alkyl-sn-glycero-3-phosphocholine. CDP-choline + 1-Alkyl-2-acetyl-sn-glycerol <=> CMP + 2-Acetyl-1-alkyl-sn-glycero-3-phosphocholine (R04321, EC 2.7.8.2). Catalysed by diacylglycerol cholinephosphotransferase: CHPT1; choline/ethanolamine phosphotransferase: CEPT1.
2-Acetyl-1-alkyl-sn-glycero-3-phosphocholine <=> 1-Organyl-2-lyso-sn-glycero-3-phosphocholine. Acetyl-CoA + 1-Organyl-2-lyso-sn-glycero-3-phosphocholine <=> CoA + 2-Acetyl-1-alkyl-sn-glycero-3-phosphocholine (R03437, EC 2.3.1.67). Catalysed by lysophosphatidylcholine acyltransferase / lyso-PAF acetyltransferase: LPCAT2 (132416809), 132422020, LPCAT1 (132423695); lysophospholipid acyltransferase: LPCAT4 (132419642).
1-Organyl-2-lyso-sn-glycero-3-phosphocholine <=> 1-Radyl-2-acyl-sn-glycero-3-phosphocholine. Acyl-CoA + 1-Organyl-2-lyso-sn-glycero-3-phosphocholine <=> CoA + 1-Radyl-2-acyl-sn-glycero-3-phosphocholine (R03438, EC 2.3.1.23). Catalysed by lysophosphatidylcholine acyltransferase / lyso-PAF acetyltransferase: LPCAT2, 132422020, LPCAT1.
1-Organyl-2-lyso-sn-glycero-3-phosphocholine <=> 1-Radyl-2-acyl-sn-glycero-3-phosphocholine. 1-Radyl-2-acyl-sn-glycero-3-phosphocholine + H2O <=> 1-Organyl-2-lyso-sn-glycero-3-phosphocholine + Carboxylate (R07387, EC 3.1.1.4). Catalysed by secretory phospholipase A2: PLA2G5, 132413269, PLA2G12A, 132427932, PLA2G2F, PLA2G1B, PLA2G3, 132437674, PLA2G12B; phospholipase B1, membrane-associated: PLB1; cytosolic phospholipase A2: PLA2G4E, PLA2G4D, PLA2G4F, PLA2G4B, PLA2G4A; calcium-independent phospholipase A2: PLA2G6; HRAS-like suppressor 3: 132430009.
2-Acetyl-1-alkyl-sn-glycero-3-phosphocholine <=> 1-Organyl-2-lyso-sn-glycero-3-phosphocholine. 2-Acetyl-1-alkyl-sn-glycero-3-phosphocholine + H2O <=> 1-Organyl-2-lyso-sn-glycero-3-phosphocholine + Acetate (R04452, EC 3.1.1.47). Catalysed by platelet-activating factor acetylhydrolase: PAFAH2 (132428637), PLA2G7 (132431947); platelet-activating factor acetylhydrolase IB subunit alpha: PAFAH1B1 (132415069); platelet-activating factor acetylhydrolase IB subunit beta/gamma: PAFAH1B3 (132417254), PAFAH1B2 (132429507).
1,2-Diacyl-sn-glycerol <=> Phosphatidate. ATP + 1,2-Diacyl-sn-glycerol <=> ADP + Phosphatidate (R02240, EC 2.7.1.107). Catalysed by diacylglycerol kinase (ATP): DGKH (132413502), DGKE (132414171), DGKK (132418359), DGKG (132424852), DGKQ (132426227), DGKD (132428289), DGKZ (132429897), DGKI (132430779), DGKB (132431007), DGKA (132434583).
N-Acetyl-D-glucosamine 6-phosphate <=> D-Glucosamine 6-phosphate. N-Acetyl-D-glucosamine 6-phosphate + H2O <=> D-Glucosamine 6-phosphate + Acetate (R02059, EC 3.5.1.25). Catalysed by N-acetylglucosamine-6-phosphate deacetylase: AMDHD2 (132437933).
cis-4-Hydroxy-D-proline <=> 1-Pyrroline-4-hydroxy-2-carboxylate. cis-4-Hydroxy-D-proline + Oxygen <=> 1-Pyrroline-4-hydroxy-2-carboxylate + Hydrogen peroxide (R04221, EC 1.4.3.3). Catalysed by D-amino-acid oxidase: DAO.
3-(Methylthio)propanoate <=> 1,2-Dihydroxy-5-(methylthio)pent-1-en-3-one. 1,2-Dihydroxy-5-(methylthio)pent-1-en-3-one + Oxygen <=> 3-(Methylthio)propanoate + Formate + CO (R07363, EC 1.13.11.53). Catalysed by 1,2-dihydroxy-3-keto-5-methylthiopentene dioxygenase: 132431374, ADI1.
Ethylene oxide <=> Ethylene glycol. Ethylene oxide + H2O <=> Ethylene glycol (R05842, EC 3.3.2.10). Catalysed by soluble epoxide hydrolase / lipid-phosphate phosphatase: EPHX2 (132427571).
Phytic acid <=> 1-Diphosinositol pentakisphosphate. ATP + Phytic acid <=> ADP + 1-Diphosinositol pentakisphosphate (R05799, EC 2.7.4.24). Catalysed by inositol-hexakisphosphate/diphosphoinositol-pentakisphosphate 1-kinase: PPIP5K1 (132420570), PPIP5K2 (132423388).
1-Diphosinositol pentakisphosphate <=> 1D-myo-Inositol 1,5-bis(diphosphate) 2,3,4,6-tetrakisphosphate. ATP + 1-Diphosinositol pentakisphosphate <=> ADP + 1D-myo-Inositol 1,5-bis(diphosphate) 2,3,4,6-tetrakisphosphate (R10548, EC 2.7.4.21). Catalysed by inositol-hexakisphosphate 5-kinase: IP6K3 (132432083), IP6K2 (132432271), IP6K1 (132432302).
Phytic acid <=> 5-PP-InsP5. ATP + Phytic acid <=> ADP + 5-PP-InsP5 (R09087, EC 2.7.4.21). Catalysed by inositol-hexakisphosphate 5-kinase: IP6K3, IP6K2, IP6K1.
5-PP-InsP5 <=> 1D-myo-Inositol 1,5-bis(diphosphate) 2,3,4,6-tetrakisphosphate. ATP + 5-PP-InsP5 <=> ADP + 1D-myo-Inositol 1,5-bis(diphosphate) 2,3,4,6-tetrakisphosphate (R08964, EC 2.7.4.24). Catalysed by inositol-hexakisphosphate/diphosphoinositol-pentakisphosphate 1-kinase: PPIP5K1, PPIP5K2.
Calcidiol <=> Secalciferol. Calcidiol + 2 Reduced adrenal ferredoxin + 2 H+ + Oxygen <=> Secalciferol + 2 Oxidized adrenal ferredoxin + H2O (R09516, EC 1.14.15.16). Catalysed by vitamin D3 24-hydroxylase: CYP24A1 (132438643).
Calcitriol <=> Calcitetrol. Calcitriol + 2 Reduced adrenal ferredoxin + 2 H+ + Oxygen <=> Calcitetrol + 2 Oxidized adrenal ferredoxin + H2O (R09515, EC 1.14.15.16). Catalysed by vitamin D3 24-hydroxylase: CYP24A1.
1-Acylglycerol <=> 1-Acyl-sn-glycerol 3-phosphate. ATP + 1-Acylglycerol <=> ADP + 1-Acyl-sn-glycerol 3-phosphate (R02757, EC 2.7.1.94). Catalysed by acylglycerol kinase: AGK (132431251).
1-Acylglycerol <=> 1,2-Diacyl-sn-glycerol. Acyl-CoA + 1-Acylglycerol <=> CoA + 1,2-Diacyl-sn-glycerol (R03755, EC 2.3.1.22). Catalysed by 2-acylglycerol O-acyltransferase 3: MOGAT3; 2-acylglycerol O-acyltransferase 2: MOGAT2 (132429060), 132438272; 2-acylglycerol O-acyltransferase 1: MOGAT1 (132427979).
1-Acylglycerol <=> 1,2-Diacyl-sn-glycerol. 2,3-Dehydroacyl-CoA + 1-Acylglycerol <=> CoA + 1,2-Diacyl-sn-glycerol (R03756, EC 2.3.1.22). Catalysed by 2-acylglycerol O-acyltransferase 3: MOGAT3; 2-acylglycerol O-acyltransferase 2: MOGAT2, 132438272; 2-acylglycerol O-acyltransferase 1: MOGAT1.
Lactosylceramide <=> Globotriaosylceramide. H2O + Globotriaosylceramide <=> D-Galactose + Lactosylceramide (R05961, EC 3.2.1.22). Catalysed by alpha-galactosidase: GLA.
Globotriaosylceramide <=> Globoside. H2O + Globoside <=> N-Acetyl-D-galactosamine + Globotriaosylceramide (R05963, EC 3.2.1.52). Catalysed by hexosaminidase: HEXA, HEXB.
Globoside <=> Galactosylgloboside. UDP-D-galactose + Globoside <=> UDP + Galactosylgloboside (R05964, EC 2.4.1.-). Catalysed by beta-1,3-galactosyltransferase 5: B3GALT5.
Galactosylgloboside <=> Monosialylgalactosylgloboside. CMP-N-acetylneuraminate + Galactosylgloboside <=> CMP + Monosialylgalactosylgloboside (R05967, EC 2.4.3.2). Catalysed by beta-galactoside alpha-2,3-sialyltransferase (sialyltransferase 4A): ST3GAL1; beta-galactoside alpha-2,3-sialyltransferase (sialyltransferase 4B): ST3GAL2.
Monosialylgalactosylgloboside <=> V3(NeuAc)2-Gb5Cer. Monosialylgalactosylgloboside + CMP-N-acetylneuraminate <=> V3(NeuAc)2-Gb5Cer + CMP (R13175, EC 2.4.3.8). Catalysed by alpha-N-acetylneuraminate alpha-2,8-sialyltransferase (sialyltransferase 8A): ST8SIA1.
Globoside <=> IV4-alpha-Gal-Gb4Cer. UDP-D-galactose + Globoside <=> UDP + IV4-alpha-Gal-Gb4Cer (R11376, EC 2.4.1.228). Catalysed by lactosylceramide 4-alpha-galactosyltransferase: A4GALT.
IV4-alpha-Gal-Gb4Cer <=> NORint. UDP-N-acetyl-D-galactosamine + IV4-alpha-Gal-Gb4Cer <=> UDP + NORint (R11379, EC 2.4.1.79). Catalysed by galactosylgalactosylglucosylceramide beta-D-acetylgalactosaminyltransferase: 132413402, B3GALNT1.
